Novobiocin biosynthesis in Polaromonas naphthalenivorans (strain CJ2)
Subsystem of Path2Models BMID000000141582, a genome-scale metabolic model of Polaromonas naphthalenivorans (strain CJ2). It holds 2 reactions and 5 genes.
The model assigns no subsystems; reactions are grouped by the KEGG pathway of their KEGG reaction, so a group may be only a fragment of its pathway. Arrows are two-way because the pipeline did not curate directions.

1. L-tyrosine:2-oxoglutarate aminotransferase, EC 2.6.1.1, 2.6.1.5, 2.6.1.57, 2.6.1.9
   2-oxoglutarate + L-tyrosine zwitterion <-> 3-(4-hydroxyphenyl)pyruvate + L-glutamate  (intracellular)
   Genes: Pnap_0697 or Pnap_2147 or Pnap_1562 or MetaCyc_GJ8X_1582_MONOMER

2. Prephenate:NAD+ oxidoreductase(decarboxylating), EC 1.3.1.12, 1.3.1.43, 1.3.1.52
   prephenate + NAD(+) <-> NADH(2-) + CO(2) + 3-(4-hydroxyphenyl)pyruvate  (intracellular)
   Genes: Pnap_2794

Genes: Pnap_0697, Pnap_2147, Pnap_1562, MetaCyc_GJ8X_1582_MONOMER, Pnap_2794